One subsystem of Generated by homology with MetaCyc database (JunGeng/Microbiota-D3), a genome-scale metabolic model of an organism or community that the file does not name: 3 reactions and 3 genes.

reaction | equation | compartment | EC | gene rule | PMID
propionyl-CoA carboxylase;propionyl CoA carboxylase | ATP + hydrogencarbonate + propanoyl-CoA <-> ADP + (S)-methylmalonyl-CoA + H+ + phosphate | system | 6.4.1.3 | WP_024854856.1 | -
acetyl-CoA carboxyltransferase;acetyl-CoA carboxylase;acetyl-CoA carboxytransferase;acetyl/propionyl-coa carboxylase alpha chain;Biotin carboxylase;acetyl CoA carboxytransferase | acetyl-CoA + a [BCCP dimer]-N6-carboxybiotinyl-L-lysine -> malonyl-CoA + a [BCCP dimer]-N6-biotinyl-L-lysine | system | 2.1.3.15 | WP_024854856.1 or WP_044930372.1 | -
biotin carboxylase;Biotin carboxylase | ATP + hydrogencarbonate + a [BCCP dimer]-N6-biotinyl-L-lysine -> ADP + H+ + phosphate + a [BCCP dimer]-N6-carboxybiotinyl-L-lysine | system | 6.3.4.14 | WP_024854104.1 or WP_024854856.1 | -

Genes: WP_024854856.1, WP_044930372.1, WP_024854104.1

Subsystem: 3-hydroxypropanoate cycle